One subsystem of AGORA2 Streptococcus agalactiae GB00663, a genome-scale metabolic model of Streptococcus agalactiae GB00663, version 2.01: 470 reactions and 127 genes (part 2 of 3).

160. Glucuronate transport in via proton symport Deaminated Amiodarone Glucuronide (M14)
   Deaminated Amiodarone Glucuronide (M14) [extracellular space] + proton [extracellular space] -> Deaminated Amiodarone Glucuronide (M14) [cytosol] + proton [cytosol]

161. beta-glucuronidase reaction product export Deaminated Amiodarone (M5)
   Deaminated Amiodarone (M5) [cytosol] -> Deaminated Amiodarone (M5) [extracellular space]

162. diacetyl transport out via proton antiport
   Diacetyl [cytosol] + proton [extracellular space] -> Diacetyl [extracellular space] + proton [cytosol]

163. M-diaminopimelic acid ABC transport
   meso-2,6-Diaminoheptanedioate [extracellular space] + ATP [cytosol] + Water [cytosol] -> meso-2,6-Diaminoheptanedioate [cytosol] + ADP [cytosol] + proton [cytosol] + hydrogenphosphate [cytosol]
   MetaNetX MNXR1433

164. Glucuronate transport in via proton symport Diclofenac Acyl Glucuronide
   Diclofenac Acyl Glucuronide [extracellular space] + proton [extracellular space] -> Diclofenac Acyl Glucuronide [cytosol] + proton [cytosol]

165. beta-glucuronidase reaction product export Diclofenac
   Diclofenac [cytosol] -> Diclofenac [extracellular space]

166. Glucuronate transport in via proton symport Di-N-Desethylamiodarone Glucuronide Conjugate (DDEA_Glc)
   Di-N-Desethylamiodarone Glucuronide Conjugate (DDEA_Glc) [extracellular space] + proton [extracellular space] -> Di-N-Desethylamiodarone Glucuronide Conjugate (DDEA_Glc) [cytosol] + proton [cytosol]

167. beta-glucuronidase reaction product export Di-N-Desethylamiodarone (DDEA)
   Di-N-Desethylamiodarone (DDEA) [cytosol] -> Di-N-Desethylamiodarone (DDEA) [extracellular space]

168. Glucuronate transport in via proton symport Desmethylastemozole Glucuronide
   Desmethylastemozole Glucuronide [extracellular space] + proton [extracellular space] -> Desmethylastemozole Glucuronide [cytosol] + proton [cytosol]

169. beta-glucuronidase reaction product export Desmethylastemizole
   Desmethylastemizole [cytosol] -> Desmethylastemizole [extracellular space]

170. Gemcitabine (2,2-difluorodeoxycytidine) Purine nucleoside ABC transporter
   ATP [cytosol] + Gemcitabine [extracellular space] + Water [cytosol] -> ADP [cytosol] + Gemcitabine [cytosol] + proton [cytosol] + hydrogenphosphate [cytosol]
   Genes: 1154929.3.1724_23.peg or 1154929.3.1730_22.peg or 1154929.3.1731_23.peg or 1154929.3.1732_24.peg or 1154929.3.1733_25.peg

171. 2,2-Difluorodeoxyuridine export
   2,2-Difluorodeoxyuridine [cytosol] -> 2,2-Difluorodeoxyuridine [extracellular space]
   Genes: 1154929.3.1724_23.peg or 1154929.3.1730_22.peg or 1154929.3.1731_23.peg or 1154929.3.1732_24.peg or 1154929.3.1733_25.peg

172. Glucuronate transport in via proton symport Digoxin 16-Glucuronide
   Digoxin 16-Glucuronide [extracellular space] + proton [extracellular space] -> Digoxin 16-Glucuronide [cytosol] + proton [cytosol]

173. beta-glucuronidase reaction product export Digoxin
   Digoxin [cytosol] -> Digoxin [extracellular space]

174. Glucuronate transport in via proton symport Deleobuvir Glucuronide
   Deleobuvir Glucuronide [extracellular space] + proton [extracellular space] -> Deleobuvir Glucuronide [cytosol] + proton [cytosol]

175. beta-glucuronidase reaction product export Deleobuvir
   Deleobuvir [cytosol] -> Deleobuvir [extracellular space]

176. beta-glucuronidase reaction product export 5-O-Desmethyl Donepezil
   5-O-Desmethyl Donepezil [cytosol] -> 5-O-Desmethyl Donepezil [extracellular space]

177. beta-glucuronidase reaction product export 6-O-Desmethyldonepezil
   6-O-Desmethyldonepezil [cytosol] -> 6-O-Desmethyldonepezil [extracellular space]

178. Glucuronate transport in via proton symport Donepezil Metabolite M11
   Donepezil Metabolite M11 [extracellular space] + proton [extracellular space] -> Donepezil Metabolite M11 [cytosol] + proton [cytosol]

179. Glucuronate transport in via proton symport Donepezil Metabolite M12
   Donepezil Metabolite M12 [extracellular space] + proton [extracellular space] -> Donepezil Metabolite M12 [cytosol] + proton [cytosol]

180. Glucuronate transport in via proton symport Donepezil Metabolite M13
   Donepezil Metabolite M13 [extracellular space] + proton [extracellular space] -> Donepezil Metabolite M13 [cytosol] + proton [cytosol]

181. Glucuronate transport in via proton symport Donepezil Metabolite M14
   Donepezil Metabolite M14 [extracellular space] + proton [extracellular space] -> Donepezil Metabolite M14 [cytosol] + proton [cytosol]

182. beta-glucuronidase reaction product export Donepezil Metabolite M9
   Donepezil Metabolite M9 [cytosol] -> Donepezil Metabolite M9 [extracellular space]

183. Glucuronate transport in via proton symport Etravarine Dihydroxylated Glucuronide
   Etravarine Dihydroxylated Glucuronide [extracellular space] + proton [extracellular space] -> Etravarine Dihydroxylated Glucuronide [cytosol] + proton [cytosol]

184. beta-glucuronidase reaction product export Etravarine Dihydroxylated (M4  M5  M6)
   Etravarine Dihydroxylated (M4, M5, M6) [cytosol] -> Etravarine Dihydroxylated (M4, M5, M6) [extracellular space]

185. Glucuronate transport in via proton symport Dihydroxyvoriconazole Glucuronide
   Dihydroxyvoriconazole Glucuronide [extracellular space] + proton [extracellular space] -> Dihydroxyvoriconazole Glucuronide [cytosol] + proton [cytosol]

186. beta-glucuronidase reaction product export Dihydroxyvoriconazole
   Dihydroxyvoriconazole [cytosol] -> Dihydroxyvoriconazole [extracellular space]

187. Deoxyribose transport via ABC system
   ATP [cytosol] + 2-deoxy-D-ribose [extracellular space] + Water [cytosol] -> ADP [cytosol] + 2-deoxy-D-ribose [cytosol] + proton [cytosol] + hydrogenphosphate [cytosol]
   Genes: SAG0338_RS118970 and SAG0338_RS118965 and SAG0338_RS118975 and SAG0338_RS118960
   MetaNetX MNXR53371

188. Glucuronate transport in via proton symport Dextrorphan O-Glucuronide
   Dextrorphan O-Glucuronide [extracellular space] + proton [extracellular space] -> Dextrorphan O-Glucuronide [cytosol] + proton [cytosol]

189. beta-glucuronidase reaction product export Dextrorphan
   Dextrorphan [cytosol] -> Dextrorphan [extracellular space]

190. D-Lactate Transport via Proton Symport
   proton [extracellular space] + D-lactate [extracellular space] <-> proton [cytosol] + D-lactate [cytosol]
   MetaNetX MNXR97838

191. Glucuronate transport in via proton symport Efavirenz Glucuronide
   Efavirenz Glucuronide [extracellular space] + proton [extracellular space] -> Efavirenz Glucuronide [cytosol] + proton [cytosol]

192. beta-glucuronidase reaction product export Efavirenz
   Efavirenz [cytosol] -> Efavirenz [extracellular space]

193. Glucuronate transport in via proton symport Eltrombopag Glucuronide (M2)
   Eltrombopag Glucuronide (M2) [extracellular space] + proton [extracellular space] -> Eltrombopag Glucuronide (M2) [cytosol] + proton [cytosol]

194. Glucuronate transport in via proton symport Eltrombopag M3 (Glucuronide Conjugate)
   Eltrombopag M3 (Glucuronide Conjugate) [extracellular space] + proton [extracellular space] -> Eltrombopag M3 (Glucuronide Conjugate) [cytosol] + proton [cytosol]

195. Glucuronate transport in via proton symport Eltrombopag M4 (Glucuronide Conjugate)
   Eltrombopag M4 (Glucuronide Conjugate) [extracellular space] + proton [extracellular space] -> Eltrombopag M4 (Glucuronide Conjugate) [cytosol] + proton [cytosol]

196. beta-glucuronidase reaction product export Eltrombopag
   Eltrombopag [cytosol] -> Eltrombopag [extracellular space]

197. beta-glucuronidase reaction product export estradiol
   Estradiol c [cytosol] -> Estradiol c [extracellular space]

198. beta-glucuronidase reaction product export estriol
   Estriol c [cytosol] -> Estriol c [extracellular space]

199. beta-glucuronidase reaction product export estrone
   Estrone cytosol [cytosol] -> Estrone cytosol [extracellular space]

200. ethanol reversible transport via proton symport
   Ethanol [extracellular space] + proton [extracellular space] <-> Ethanol [cytosol] + proton [cytosol]

201. Glucuronate transport in via proton symport Ezetimibe Glucuronide
   Ezetimibe Glucuronide [extracellular space] + proton [extracellular space] -> Ezetimibe Glucuronide [cytosol] + proton [cytosol]

202. beta-glucuronidase reaction product export Ezetimibe
   Ezetimibe [cytosol] -> Ezetimibe [extracellular space]

203. iron (II) transport via ABC system
   ATP [cytosol] + Fe2+ [extracellular space] + Water [cytosol] -> ADP [cytosol] + Fe2+ [cytosol] + proton [cytosol] + hydrogenphosphate [cytosol]
   MetaNetX MNXR2211

204. iron (III) transport via ABC system, EC 3.6.3.30
   ATP [cytosol] + Fe3+ [extracellular space] + Water [cytosol] -> ADP [cytosol] + Fe3+ [cytosol] + proton [cytosol] + hydrogenphosphate [cytosol]
   MetaNetX MNXR2227

205. Ferrichrome transport via ABC module
   ATP [cytosol] + Ferrichrome [extracellular space] + Water [cytosol] -> ADP [cytosol] + Ferrichrome [cytosol] + proton [cytosol] + hydrogenphosphate [cytosol]
   Genes: (SAG0338_RS120340 and unknown genes and (SAG0338_RS111690 or SAG0338_RS120330) and unknown gene)
   MetaNetX MNXR2233

206. iron (III) dicitrate transport via ABC system
   ATP [cytosol] + 2 Citrate [extracellular space] + Fe3+ [extracellular space] + Water [cytosol] -> ADP [cytosol] + 2 Citrate [cytosol] + Fe3+ [cytosol] + proton [cytosol] + hydrogenphosphate [cytosol]
   Genes: SAG0338_RS120325
   MetaNetX MNXR2236

207. formate transport via diffusion
   Formate [extracellular space] <-> Formate [cytosol]

208. D-fructose transport via PEP:Pyr PTS
   D-Fructose [extracellular space] + Phosphoenolpyruvate [cytosol] -> D-Fructose 1-phosphate [cytosol] + Pyruvate [cytosol]
   Genes: SAG0338_RS113715 and SAG0338_RS111435 and SAG0338_RS111435 and SAG0338_RS111435 and unknown gene
   MetaNetX MNXR82881

209. Glucuronate transport in via proton symport fluvstatin-glucuronide
   fluvstatin-glucuronide [extracellular space] + proton [extracellular space] -> fluvstatin-glucuronide [cytosol] + proton [cytosol]

210. Glucuronate transport in via proton symport des-isopropyl-dihydro-fluvastatin-tetranor-glucuronide
   des-isopropyl-dihydro-fluvastatin-tetranor-glucuronide [extracellular space] + proton [extracellular space] -> des-isopropyl-dihydro-fluvastatin-tetranor-glucuronide [cytosol] + proton [cytosol]

211. beta-glucuronidase reaction product export des-isopropyl-dihydro-fluvastatin-tetranor
   des-isopropyl-dihydro-fluvastatin-tetranor [cytosol] -> des-isopropyl-dihydro-fluvastatin-tetranor [extracellular space]

212. beta-glucuronidase reaction product export fluvastatin
   fluvastatin [cytosol] -> fluvastatin [extracellular space]

213. Galactitol transport via PEP:Pyr PTS
   galactitol [extracellular space] + Phosphoenolpyruvate [cytosol] -> Galactitol 1-phosphate [cytosol] + Pyruvate [cytosol]
   Genes: SAG0338_RS117190 and SAG0338_RS113715 and unknown genes
   MetaNetX MNXR2532

214. D-galactose transport via ABC system, EC 3.6.3.17
   ATP [cytosol] + D-Galactose [extracellular space] + Water [cytosol] -> ADP [cytosol] + D-Galactose [cytosol] + proton [cytosol] + hydrogenphosphate [cytosol]
   MetaNetX MNXR50923

215. D-glucosamine transport via PEP:Pyr PTS
   D-Glucosamine [extracellular space] + Phosphoenolpyruvate [cytosol] -> D-Glucosamine 6-phosphate [cytosol] + Pyruvate [cytosol]
   Genes: unknown gene and SAG0338_RS113715
   MetaNetX MNXR2545

216. gbbtn[c] ABC transport
   ATP [cytosol] + gamma-butyrobetaine [extracellular space] + Water [cytosol] -> ADP [cytosol] + gamma-butyrobetaine [cytosol] + proton [cytosol] + hydrogenphosphate [cytosol]
   Genes: SAG0338_RS117155 and SAG0338_RS117150 and SAG0338_RS117150
   MetaNetX MNXR93926

217. Glucuronate transport in via proton symport glucuronide-conjugate of 3-methoxy-acetaminophen
   glucuronide-conjugate of 3-methoxy-acetaminophen [extracellular space] + proton [extracellular space] -> glucuronide-conjugate of 3-methoxy-acetaminophen [cytosol] + proton [cytosol]

218. glucuronate transport in via proton symport
   D-glucuronate [extracellular space] + proton [extracellular space] <-> D-glucuronate [cytosol] + proton [cytosol]
   MetaNetX MNXR2684

219. D-glucose transport via ABC system, EC 3.6.3.17
   ATP [cytosol] + D-glucose [extracellular space] + Water [cytosol] -> ADP [cytosol] + D-glucose [cytosol] + proton [cytosol] + hydrogenphosphate [cytosol]
   Genes: SAG0338_RS117525
   MetaNetX MNXR93922

220. D-glucose transport via PEP:Pyr PTS
   D-glucose [extracellular space] + Phosphoenolpyruvate [cytosol] -> D-Glucose 6-phosphate [cytosol] + Pyruvate [cytosol]
   Genes: unknown genes and SAG0338_RS113715) or (SAG0338_RS119950 and SAG0338_RS119950)
   MetaNetX MNXR93928

221. L-glutamine transport via ABC system, EC 3.6.3.21
   ATP [cytosol] + L-glutamine [extracellular space] + Water [cytosol] -> ADP [cytosol] + L-glutamine [cytosol] + proton [cytosol] + hydrogenphosphate [cytosol]
   Genes: 1154929.3.1961_24.peg
   MetaNetX MNXR2704

222. Glucuronate transport in via proton symport Galantamine Glucuronide
   Galantamine Glucuronide [extracellular space] + proton [extracellular space] -> Galantamine Glucuronide [cytosol] + proton [cytosol]

223. beta-glucuronidase reaction product export Galantamine
   Galantamine [cytosol] -> Galantamine [extracellular space]

224. L-glutamate transport via proton symport, reversible
   L-glutamate [extracellular space] + proton [extracellular space] <-> L-glutamate [cytosol] + proton [cytosol]
   MetaNetX MNXR31615

225. Glycyl-L-asparagine transport via ABC system
   ATP [cytosol] + Glycyl-L-asparagine [extracellular space] + Water [cytosol] -> ADP [cytosol] + Glycyl-L-asparagine [cytosol] + proton [cytosol] + hydrogenphosphate [cytosol]
   Genes: SAG0338_RS118795 or (SAG0338_RS118805 or SAG0338_RS112240) or (SAG0338_RS118800 or SAG0338_RS112235) or (SAG0338_RS118815 or SAG0338_RS120480)
   MetaNetX MNXR66738

226. Glycyl-L-aspartate transport via ABC system
   ATP [cytosol] + Glycyl-L-aspartate [extracellular space] + Water [cytosol] -> ADP [cytosol] + Glycyl-L-aspartate [cytosol] + proton [cytosol] + hydrogenphosphate [cytosol]
   Genes: SAG0338_RS118795 or (SAG0338_RS118805 or SAG0338_RS112240) or (SAG0338_RS112235 or SAG0338_RS118800) or (SAG0338_RS120480 or SAG0338_RS118815)
   MetaNetX MNXR66732

227. Glycine betaine transport via ABC system
   ATP [cytosol] + glycine betaine [extracellular space] + Water [cytosol] -> ADP [cytosol] + glycine betaine [cytosol] + proton [cytosol] + hydrogenphosphate [cytosol]
   Genes: (SAG0338_RS117150 and SAG0338_RS117155 and SAG0338_RS117150) or SAG0338_RS112640 or SAG0338_RS0111155 or SAG0338_RS117155
   MetaNetX MNXR2744

228. Glycine betaine transport via proton symport, reversible
   glycine betaine [extracellular space] + proton [extracellular space] <-> glycine betaine [cytosol] + proton [cytosol]
   Genes: SAG0338_RS119160
   MetaNetX MNXR2745

229. glycerol-3-phosphate transport in via proton symport
   Glycerol 3-phosphate [extracellular space] + proton [extracellular space] <-> Glycerol 3-phosphate [cytosol] + proton [cytosol]
   Genes: SAG0338_RS111895 or WP_000914221.1
   MetaNetX MNXR27795

230. Gly-Cys ABC transporter
   ATP [cytosol] + Gly-Cys [extracellular space] + Water [cytosol] -> ADP [cytosol] + Gly-Cys [cytosol] + proton [cytosol] + hydrogenphosphate [cytosol]
   Genes: SAG0338_RS118795 or (SAG0338_RS112240 or SAG0338_RS118805) or (SAG0338_RS112235 or SAG0338_RS118800) or (SAG0338_RS120480 or SAG0338_RS118815)
   MetaNetX MNXR29608

231. Glycerol Transport via Channel
   Glycerol [cytosol] <-> Glycerol [extracellular space]
   Genes: SAG0338_RS118395 or SAG0338_RS116050 or QOR44_RS01580 [WP_000350763.1]
   MetaNetX MNXR100343

232. Glycyl-L-glutamine transport via ABC system
   ATP [cytosol] + Glycyl-L-glutamine [extracellular space] + Water [cytosol] -> ADP [cytosol] + Glycyl-L-glutamine [cytosol] + proton [cytosol] + hydrogenphosphate [cytosol]
   Genes: SAG0338_RS118795 or (SAG0338_RS112240 or SAG0338_RS118805) or (SAG0338_RS112235 or SAG0338_RS118800) or (SAG0338_RS120480 or SAG0338_RS118815)
   MetaNetX MNXR66739

233. Glycyl-L-glutamate transport via ABC system
   ATP [cytosol] + Glycyl-L-glutamate [extracellular space] + Water [cytosol] -> ADP [cytosol] + Glycyl-L-glutamate [cytosol] + proton [cytosol] + hydrogenphosphate [cytosol]
   Genes: SAG0338_RS118795 or (SAG0338_RS118805 or SAG0338_RS112240) or (SAG0338_RS118800 or SAG0338_RS112235) or (SAG0338_RS120480 or SAG0338_RS118815)
   MetaNetX MNXR66729

234. Transport of Glycylleucine by the Apical Pept1 Amino Acid Transporters
   Glycylleucine [extracellular space] + proton [extracellular space] -> Glycylleucine [cytosol] + proton [cytosol]
   Genes: SAG0338_RS118795 or (SAG0338_RS118805 or SAG0338_RS112240) or (SAG0338_RS112235 or SAG0338_RS118800) or (SAG0338_RS118815 or SAG0338_RS120480)
   MetaNetX MNXR100350

235. Glycyl-L-methionine transport via ABC system
   ATP [cytosol] + Glycyl-L-methionine [extracellular space] + Water [cytosol] -> ADP [cytosol] + Glycyl-L-methionine [cytosol] + proton [cytosol] + hydrogenphosphate [cytosol]
   Genes: SAG0338_RS118795 or (SAG0338_RS112240 or SAG0338_RS118805) or (SAG0338_RS112235 or SAG0338_RS118800) or (SAG0338_RS120480 or SAG0338_RS118815)
   MetaNetX MNXR66730

236. Glycyl-L-phenylalanine transport via ABC system
   ATP [cytosol] + Glycylphenylalanine [extracellular space] + Water [cytosol] -> ADP [cytosol] + Glycylphenylalanine [cytosol] + proton [cytosol] + hydrogenphosphate [cytosol]
   Genes: SAG0338_RS118795 or (SAG0338_RS118805 or SAG0338_RS112240) or (SAG0338_RS112235 or SAG0338_RS118800) or (SAG0338_RS118815 or SAG0338_RS120480)
   MetaNetX MNXR29610

237. Glycyl-L-proline transport via ABC system
   ATP [cytosol] + Glycylproline [extracellular space] + Water [cytosol] -> ADP [cytosol] + Glycylproline [cytosol] + proton [cytosol] + hydrogenphosphate [cytosol]
   Genes: SAG0338_RS118795 or (SAG0338_RS112240 or SAG0338_RS118805) or (SAG0338_RS118800 or SAG0338_RS112235) or (SAG0338_RS118815 or SAG0338_RS120480)
   MetaNetX MNXR27780

238. Glycyl-L-tyrosine transport via ABC system
   ATP [cytosol] + Glycyl-L-tyrosine [extracellular space] + Water [cytosol] -> ADP [cytosol] + Glycyl-L-tyrosine [cytosol] + proton [cytosol] + hydrogenphosphate [cytosol]
   Genes: SAG0338_RS118795 or (SAG0338_RS112240 or SAG0338_RS118805) or (SAG0338_RS118800 or SAG0338_RS112235) or (SAG0338_RS118815 or SAG0338_RS120480)
   MetaNetX MNXR29611

239. Glucuronate transport in via proton symport Gemfibrozil 1-O-Beta-Glucuronide
   Gemfibrozil 1-O-Beta-Glucuronide [extracellular space] + proton [extracellular space] -> Gemfibrozil 1-O-Beta-Glucuronide [cytosol] + proton [cytosol]

240. Glucuronate transport in via proton symport M3 Glucuronide
   M3 Glucuronide [extracellular space] + proton [extracellular space] -> M3 Glucuronide [cytosol] + proton [cytosol]

241. beta-glucuronidase reaction product export Gemfibrozil M3 (Benzoic Acid Metabolite)
   Gemfibrozil M3 (Benzoic Acid Metabolite) [cytosol] -> Gemfibrozil M3 (Benzoic Acid Metabolite) [extracellular space]

242. Glucuronate transport in via proton symport M2 Glucuronide
   M2 Glucuronide [extracellular space] + proton [extracellular space] -> M2 Glucuronide [cytosol] + proton [cytosol]

243. beta-glucuronidase reaction product export Gemfibrozil M2 (Benzyl Alcohol Metabolite)
   Gemfibrozil M2 (Benzyl Alcohol Metabolite) [cytosol] -> Gemfibrozil M2 (Benzyl Alcohol Metabolite) [extracellular space]

244. Glucuronate transport in via proton symport M1 Glucuronide
   M1 Glucuronide [extracellular space] + proton [extracellular space] -> M1 Glucuronide [cytosol] + proton [cytosol]

245. beta-glucuronidase reaction product export Gemfibrozil M1 (4-Ring Hydroxylated Metabolite)
   Gemfibrozil M1 (4-Ring Hydroxylated Metabolite) [cytosol] -> Gemfibrozil M1 (4-Ring Hydroxylated Metabolite) [extracellular space]

246. beta-glucuronidase reaction product export Gemfibrozil
   Gemfibrozil [cytosol] -> Gemfibrozil [extracellular space]

247. Glucuronate transport in via proton symport glucuronide-thiomethyl-acetaminophen conjugate
   glucuronide-thiomethyl-acetaminophen conjugate [extracellular space] + proton [extracellular space] -> glucuronide-thiomethyl-acetaminophen conjugate [cytosol] + proton [cytosol]

248. H2O Transport via Diffusion
   Water [extracellular space] <-> Water [cytosol]
   MetaNetX MNXR98641

249. Heme transport via ABC system, EC 3.6.3.41
   ATP [cytosol] + Water [cytosol] + Protoheme [extracellular space] -> ADP [cytosol] + proton [cytosol] + Protoheme [cytosol] + hydrogenphosphate [cytosol]
   MetaNetX MNXR76153

250. Mercury (Hg+2) ABC transporter
   ATP [cytosol] + Water [cytosol] + Hg2+ [cytosol] -> ADP [cytosol] + proton [cytosol] + Hg2+ [extracellular space] + hydrogenphosphate [cytosol]
   Genes: SAG0338_RS117745 or SAG0338_RS117720 or SAG0338_RS117755
   MetaNetX MNXR2956

251. Transport of L-Histidine by Y+ Transporter
   L-histidine [cytosol] <-> L-histidine [extracellular space]
   Genes: 1154929.3.1948_16.peg

252. Hydroxymethylpyrimidine transport via ABC
   4-Amino-5-hydroxymethyl-2-methylpyrimidine [extracellular space] + ATP [cytosol] + Water [cytosol] -> 4-Amino-5-hydroxymethyl-2-methylpyrimidine [cytosol] + ADP [cytosol] + proton [cytosol] + hydrogenphosphate [cytosol]
   Genes: 1154929.3.512.peg

253. Glucuronate transport in via proton symport Hesperetin 3 7-Diglucuronide
   proton [extracellular space] + Hesperetin 3,7-Diglucuronide [extracellular space] -> proton [cytosol] + Hesperetin 3,7-Diglucuronide [cytosol]

254. Glucuronate transport in via proton symport Hesperetin 3-O-Glucuronide 7-Sulfate
   proton [extracellular space] + Hesperetin 3-O-Glucuronide 7-Sulfate [extracellular space] -> proton [cytosol] + Hesperetin 3-O-Glucuronide 7-Sulfate [cytosol]

255. beta-glucuronidase reaction product export Hesperetin 3-O-Sulfate
   Hesperetin 3-O-Sulfate [cytosol] -> Hesperetin 3-O-Sulfate [extracellular space]

256. Glucuronate transport in via proton symport Hesperetin 7-O-Glucuronide 3-Sulfate
   proton [extracellular space] + Hesperetin 7-O-Glucuronide 3-Sulfate [extracellular space] -> proton [cytosol] + Hesperetin 7-O-Glucuronide 3-Sulfate [cytosol]

257. beta-glucuronidase reaction product export Hesperetin 7-O-Sulfate
   Hesperetin 7-O-Sulfate [cytosol] -> Hesperetin 7-O-Sulfate [extracellular space]

258. beta-glucuronidase reaction product export Hesperetin
   Hesperetin [cytosol] -> Hesperetin [extracellular space]

259. Glucuronate transport in via proton symport ibuprofen acyl glucuronide
   proton [extracellular space] + ibuprofen acyl glucuronide [extracellular space] -> proton [cytosol] + ibuprofen acyl glucuronide [cytosol]

260. beta-glucuronidase reaction product export ibuprofen-S
   ibuprofen-S [cytosol] -> ibuprofen-S [extracellular space]

261. L-isoleucine transport via ABC system
   ATP [cytosol] + Water [cytosol] + L-isoleucine [extracellular space] -> ADP [cytosol] + proton [cytosol] + L-isoleucine [cytosol] + hydrogenphosphate [cytosol]
   Genes: 1154929.3.1191_22.peg or 1154929.3.1192_23.peg or 1154929.3.1193_26.peg or 1154929.3.1194_25.peg or 1154929.3.1195_24.peg
   MetaNetX MNXR3094

262. Transport of L-Isoleucine  via Diffusion
   L-isoleucine [extracellular space] <-> L-isoleucine [cytosol]
   Genes: 1154929.3.970_29.peg
   MetaNetX MNXR100824

263. L isoleucine transport in via proton symport
   proton [extracellular space] + L-isoleucine [extracellular space] -> proton [cytosol] + L-isoleucine [cytosol]
   Genes: SAG0338_RS119370 or SAG0338_RS115980

264. Transport of L-Isoleucine  via Sodium Symport
   L-isoleucine [extracellular space] + Sodium [extracellular space] -> L-isoleucine [cytosol] + Sodium [cytosol]
   Genes: 1154929.3.1140_27.peg
   MetaNetX MNXR100823

265. Glucuronate transport in via proton symport Indomethacin Glucuronide
   proton [extracellular space] + Indomethacin Glucuronide [extracellular space] -> proton [cytosol] + Indomethacin Glucuronide [cytosol]

266. beta-glucuronidase reaction product export Indomethacin
   Indomethacin [cytosol] -> Indomethacin [extracellular space]

267. Glucuronate transport in via proton symport Indanyl Glucuronide M1
   proton [extracellular space] + Indanyl Glucuronide M1 [extracellular space] -> proton [cytosol] + Indanyl Glucuronide M1 [cytosol]

268. beta-glucuronidase reaction product export Indinavir
   Indinavir [cytosol] -> Indinavir [extracellular space]

269. Glucuronate transport in via proton symport Isosorbide 5-Mononitrate 2-Beta-D-Glucuronide
   proton [extracellular space] + Isosorbide 5-Mononitrate 2-Beta-D-Glucuronide [extracellular space] -> proton [cytosol] + Isosorbide 5-Mononitrate 2-Beta-D-Glucuronide [cytosol]

270. beta-glucuronidase reaction product export Isosorbide 5-Mononitrate
   Isosorbide 5-Mononitrate [cytosol] -> Isosorbide 5-Mononitrate [extracellular space]

271. Glucuronate transport in via proton symport Ketoprofen Glucuronide
   proton [extracellular space] + Ketoprofen Glucuronide [extracellular space] -> proton [cytosol] + Ketoprofen Glucuronide [cytosol]

272. beta-glucuronidase reaction product export Ketoprofen (2-(3-Benzoylphenyl)Propionic Acid)
   Ketoprofen (2-(3-Benzoylphenyl)Propionic Acid) [cytosol] -> Ketoprofen (2-(3-Benzoylphenyl)Propionic Acid) [extracellular space]

273. L-leucine transport via ABC system
   ATP [cytosol] + Water [cytosol] + L-leucine [extracellular space] -> ADP [cytosol] + proton [cytosol] + L-leucine [cytosol] + hydrogenphosphate [cytosol]
   Genes: 1154929.3.1191_22.peg or 1154929.3.1192_23.peg or 1154929.3.1193_26.peg or 1154929.3.1194_25.peg or 1154929.3.1195_24.peg
   MetaNetX MNXR3222

274. L-leucine reversible transport via proton symport
   proton [extracellular space] + L-leucine [extracellular space] <-> proton [cytosol] + L-leucine [cytosol]
   Genes: SAG0338_RS119370 or SAG0338_RS115980
   MetaNetX MNXR3223

275. Transport of L-Leucine via Sodium Symport
   L-leucine [extracellular space] + Sodium [extracellular space] -> L-leucine [cytosol] + Sodium [cytosol]
   Genes: 1154929.3.1140_27.peg
   MetaNetX MNXR101056

276. beta-glucuronidase reaction product export Losartan-E3174/ losartan-M6
   Losartan-E3174/ losartan-M6 [cytosol] -> Losartan-E3174/ losartan-M6 [extracellular space]

277. Glucuronate transport in via proton symport Losartan-N1-glucuronide
   proton [extracellular space] + Losartan-N1-glucuronide [extracellular space] -> proton [cytosol] + Losartan-N1-glucuronide [cytosol]

278. Glucuronate transport in via proton symport Losartan-M4 (glucuronide derivative)
   proton [extracellular space] + Losartan-M4 (glucuronide derivative) [extracellular space] -> proton [cytosol] + Losartan-M4 (glucuronide derivative) [cytosol]

279. Glucuronate transport in via proton symport Losartan-N2-glucuronide / Losartan-M7
   proton [extracellular space] + Losartan-N2-glucuronide / Losartan-M7 [extracellular space] -> proton [cytosol] + Losartan-N2-glucuronide / Losartan-M7 [cytosol]

280. beta-glucuronidase reaction product export Losartan
   Losartan [cytosol] -> Losartan [extracellular space]

281. L-lysine reversible transport via proton symport
   proton [extracellular space] + L-lysine [extracellular space] <-> proton [cytosol] + L-lysine [cytosol]
   Genes: 1154929.3.543_25.peg
   MetaNetX MNXR3355

282. L-Lactate Reversible Transport via Proton Symport
   proton [extracellular space] + L-lactate [extracellular space] <-> proton [cytosol] + L-lactate [cytosol]
   MetaNetX MNXR101277

283. maltohexaose transport via ABC system
   ATP [cytosol] + Water [cytosol] + Maltohexaose [extracellular space] -> ADP [cytosol] + proton [cytosol] + Maltohexaose [cytosol] + hydrogenphosphate [cytosol]
   Genes: SAG0338_RS111920 or SAG0338_RS111925 or SAG0338_RS111915
   MetaNetX MNXR55687

284. Maltotriose transport via ABC system, EC 3.6.3
   ATP [cytosol] + Water [cytosol] + maltotriose [extracellular space] -> ADP [cytosol] + proton [cytosol] + maltotriose [cytosol] + hydrogenphosphate [cytosol]
   Genes: SAG0338_RS111925 and SAG0338_RS111915 and SAG0338_RS111920 and unknown gene
   MetaNetX MNXR55689

285. maltose transport via ABC system, EC 3.6.3.19
   ATP [cytosol] + Water [cytosol] + Maltose [extracellular space] -> ADP [cytosol] + proton [cytosol] + Maltose [cytosol] + hydrogenphosphate [cytosol]
   Genes: SAG0338_RS117525 or (SAG0338_RS111915 and SAG0338_RS111925 and SAG0338_RS111920)
   MetaNetX MNXR3403

286. maltose transport via PEP:Pyr PTS
   Maltose [extracellular space] + Phosphoenolpyruvate [cytosol] -> Maltose 6-phosphate [cytosol] + Pyruvate [cytosol]
   Genes: unknown gene and SAG0338_RS113715 and SAG0338_RS119950 and SAG0338_RS119950
   MetaNetX MNXR3404

287. D-mannose transport via PEP:Pyr PTS
   D-Mannose [extracellular space] + Phosphoenolpyruvate [cytosol] -> D-Mannose 6-phosphate [cytosol] + Pyruvate [cytosol]
   Genes: (SAG0338_RS120805 or SAG0338_RS117635) or (SAG0338_RS120795 and unknown gene and SAG0338_RS120800 and SAG0338_RS120795 and SAG0338_RS113715)
   MetaNetX MNXR3429

288. Glucuronate transport in via proton symport Midazolam-glucuronide
   proton [extracellular space] + Midazolam-Glucuronide [extracellular space] -> proton [cytosol] + Midazolam-Glucuronide [cytosol]

289. Glucuronate transport in via proton symport Midazolam Glucuronide
   proton [extracellular space] + Midazolam Glucuronide [extracellular space] -> proton [cytosol] + Midazolam Glucuronide [cytosol]

290. beta-glucuronidase reaction product export Midazolam
   Midazolam [cytosol] -> Midazolam [extracellular space]

291. L-methionyl-L-alanine transport via ABC system
   ATP [cytosol] + Water [cytosol] + L-methionyl-L-alanine [extracellular space] -> ADP [cytosol] + proton [cytosol] + L-methionyl-L-alanine [cytosol] + hydrogenphosphate [cytosol]
   Genes: SAG0338_RS118795 or (SAG0338_RS118805 or SAG0338_RS112240) or (SAG0338_RS112235 or SAG0338_RS118800) or (SAG0338_RS118815 or SAG0338_RS120480)
   MetaNetX MNXR79907

292. D-methionine transport via ABC system
   ATP [cytosol] + Water [cytosol] + D-Methionine [extracellular space] -> ADP [cytosol] + proton [cytosol] + D-Methionine [cytosol] + hydrogenphosphate [cytosol]
   Genes: (SAG0338_RS115990 or SAG0338_RS113940) and unknown gene and (SAG0338_RS113935 or SAG0338_RS116005 or SAG0338_RS120520)
   MetaNetX MNXR3489

293. L-methionine S-oxide transport via ABC system
   ATP [cytosol] + Water [cytosol] + L-Methionine Sulfoxide [extracellular space] -> ADP [cytosol] + proton [cytosol] + L-Methionine Sulfoxide [cytosol] + hydrogenphosphate [cytosol]
   Genes: (SAG0338_RS113935 or SAG0338_RS116005 or SAG0338_RS120520) and unknown gene and (SAG0338_RS113940 or SAG0338_RS115990)
   MetaNetX MNXR3496

294. L-methionine R-oxide transport via ABC system
   ATP [cytosol] + Water [cytosol] + L-methionine-R-sulfoxide [extracellular space] -> ADP [cytosol] + proton [cytosol] + L-methionine-R-sulfoxide [cytosol] + hydrogenphosphate [cytosol]
   Genes: (SAG0338_RS113940 or SAG0338_RS115990) and (SAG0338_RS120520 or SAG0338_RS113935 or SAG0338_RS116005) and unknown gene
   MetaNetX MNXR27805

295. L-methionine transport via ABC system
   ATP [cytosol] + Water [cytosol] + L-methionine [extracellular space] -> ADP [cytosol] + proton [cytosol] + L-methionine [cytosol] + hydrogenphosphate [cytosol]
   Genes: 1154929.3.1142_26.peg or 1154929.3.1144_28.peg or 1154929.3.1803_23.peg or 1154929.3.325_23.peg or 1154929.3.646_23.peg
   MetaNetX MNXR3503

296. Glucuronate transport in via proton symport Misonidazole Glucuronide
   proton [extracellular space] + Misonidazole Glucuronide [extracellular space] -> proton [cytosol] + Misonidazole Glucuronide [cytosol]

297. beta-glucuronidase reaction product export Misonidazole
   Misonidazole [cytosol] -> Misonidazole [extracellular space]

298. Menaquinone secretion (menaquinone 7)
   Menaquinone 7 [extracellular space] -> Menaquinone 7 [cytosol]
   MetaNetX MNXR80882

299. mannitol transport via PEP:Pyr PTS
   D-Mannitol [extracellular space] + Phosphoenolpyruvate [cytosol] -> D-Mannitol 1-phosphate [cytosol] + Pyruvate [cytosol]
   Genes: SAG0338_RS113715 and unknown genes
   MetaNetX MNXR38088

300. manganese transport via ABC system, EC 3.6.3.35
   ATP [cytosol] + Water [cytosol] + Mn2+ [extracellular space] -> ADP [cytosol] + proton [cytosol] + Mn2+ [cytosol] + hydrogenphosphate [cytosol]
   Genes: unknown gene and SAG0338_RS119280 and SAG0338_RS119270 and SAG0338_RS119275
   MetaNetX MNXR19986

301. manganese transport in via proton symport
   proton [extracellular space] + Mn2+ [extracellular space] -> proton [cytosol] + Mn2+ [cytosol]
   Genes: SAG0338_RS114085 or SAG0338_RS116925
   MetaNetX MNXR69476

302. Glucuronate transport in via proton symport Morphine 3-Glucuronide
   proton [extracellular space] + Morphine 3-Glucuronide [extracellular space] -> proton [cytosol] + Morphine 3-Glucuronide [cytosol]

303. Glucuronate transport in via proton symport Morphine 6-Glucuronide
   proton [extracellular space] + Morphine 6-Glucuronide [extracellular space] -> proton [cytosol] + Morphine 6-Glucuronide [cytosol]

304. beta-glucuronidase reaction product export Morphine
   Morphine [cytosol] -> Morphine [extracellular space]

305. Glucuronate transport in via proton symport Metronidazole Beta-D-Glucuronide
   proton [extracellular space] + Metronidazole Beta-D-Glucuronide [extracellular space] -> proton [cytosol] + Metronidazole Beta-D-Glucuronide [cytosol]

306. beta-glucuronidase reaction product export Metronidazole
   Metronidazole [cytosol] -> Metronidazole [extracellular space]

Subsystem: Transport, extracellular